Amino sugar and nucleotide sugar metabolism in an organism or community that the file does not name
Subsystem of PST_pao1_temp_biomass (gregmedlock/psy_recon), a genome-scale metabolic model of an organism or community that the file does not name. It holds 7 reactions and 6 genes.
The model file names no subsystems; reactions are grouped by the subsystem or pathway that their identifiers have in BiGG, VMH, KEGG or MetaCyc, so a group may be only a fragment of its pathway.

1. D-Glucosamine 1-phosphate 1,6-phosphomutase (rxn01485_c0), EC 5.4.2.10
   D-Glucosamine1-phosphate ⇌ D-Glucosamine phosphate  (cytosol)
   Genes: PSPTO_4495

2. UDP-N-acetylmuramate:NADP+ oxidoreductase (rxn02285_c0), EC 1.1.1.158, 1.3.1.98
   NADP + UDP-MurNAc ⇌ NADPH + H+ + UDP-N-acetylglucosamine enolpyruvate  (cytosol)
   Genes: PSPTO_3842

3. Phosphoenolpyruvate:UDP-N-acetyl-D-glucosamine 1-carboxyvinyl-transferase (rxn00461_c0), EC 2.5.1.7
   UDP-N-acetylglucosamine + Phosphoenolpyruvate ⇌ Phosphate + UDP-N-acetylglucosamine enolpyruvate  (cytosol)
   Genes: PSPTO_4441

4. Acetyl-CoA:D-glucosamine-1-phosphate N-acetyltransferase (rxn03638_c0), EC 2.3.1.157
   Acetyl-CoA + D-Glucosamine1-phosphate → CoA + H+ + N-Acetyl-D-glucosamine1-phosphate  (cytosol)
   Genes: PSPTO_5597

5. UTP:N-acetyl-alpha-D-glucosamine-1-phosphate uridylyltransferase (rxn00293_c0), EC 2.7.7.23
   UTP + N-Acetyl-D-glucosamine1-phosphate ⇌ PPi + UDP-N-acetylglucosamine  (cytosol)
   Genes: PSPTO_5597

6. UDP-N-acetyl-D-glucosamine 4-epimerase (rxn00295_c0), EC 5.1.3.2, 5.1.3.7
   UDP-N-acetylglucosamine ⇌ UDP-N-acetyl-D-galactosamine  (cytosol)
   Genes: PSPTO_1756

7. UDP-N-acetyl-D-glucosamine 2-epimerase (rxn00297_c0), EC 5.1.3.14
   UDP-N-acetylglucosamine ⇌ UDP-N-acetyl-D-mannosamine  (cytosol)
   Genes: PSPTO_1196